# D-Glutamine and D-Glutamate Metabolism (PW393549)

Organism: Succinivibrio dextrinosolvens H5
Category: Metabolic
Propagated by homology from PW000769

## Description
L-Glutamine is transported into the cytoplasm through a glutamine ABC transporter. Once inside, L-glutamine is metabolized with glutaminase to produce an L-glutamic acid. This process can be reversed through a glutamine synthetase resulting in L-glutamine. L-glutamic acid can also be transported into the cytoplasm through various methods: a glutamate/aspartate:H+ symporter GltP, a glutamate:sodium symporter, or a glutamate/aspartate ABC transporter. L-Glutamic acid can proceed to L-glutamate metabolism or it can undergo a reversible reaction through a glutamate racemase resulting in D-glutamic acid. This compound can also be obtained from D-glutamine interacting with a glutaminase. D-Glutamic acid reacts with UDP-N-acetylmuramoyl-L-alanine through an ATP-driven UDP-N-acetylmuramoylalanine-D-glutamate ligase resulting in a UDP-N-acetylmuramoyl-L-alanyl-D-glutamate which is then integrated into peptidoglycan biosynthesis. UDP-N-acetylmuramoyl-L-alanine comes from the amino sugar and nucleotide sugar metabolism product, UDP-N-acetylmuraminate which reacts with L-alanine through an ATP-driven UDP-N-acetylmuramate-L-alanine ligase.